One subsystem of Lactobacillus helveticus CNRZ32 (Tjmoutinho/Lactobacillus), a genome-scale metabolic model of Lactobacillus helveticus CNRZ32: 4 reactions and 1 gene.
The model file names no subsystems; reactions are grouped by the subsystem or pathway that their identifiers have in BiGG, VMH, KEGG or MetaCyc, so a group may be only a fragment of its pathway.

1. chenodeoxycholoyltaurine amidohydrolase, EC 3.5.1.24, 3.5.1.74
   H2O + Taurochenodeoxycholate <=> Taurine + Chenodiol  (cytosol)
   Genes: 326425_._4_._peg_._696

2. Taurocholate amidohydrolase, EC 3.5.1.24
   H2O + Taurocholate <=> Taurine + Cholate  (cytosol)
   Genes: 326425_._4_._peg_._696

3. Glycocholate amidohydrolase, EC 3.5.1.24
   H2O + Glycocholate <=> Glycine + Cholate  (cytosol)
   Genes: 326425_._4_._peg_._696

4. Glycochenodeoxycholate amidohydrolase, EC 3.5.1.24
   H2O + Glycochenodeoxycholate <=> Glycine + Chenodiol  (cytosol)
   Genes: 326425_._4_._peg_._696

Subsystem: Primary bile acid biosynthesis